AGORA2 Bacillus cereus BAG6X1 2: Peptide metabolism
Organism: Bacillus cereus BAG6X1 2
19 reactions and 10 genes.

1. alpha-amino acid:NAD+ oxidoreductase (deaminating) (AAAOR)
   alpha-Amino acid + H2O + NAD+ ⇌ 2-Oxocarboxylate + NADH + Ammonium  (cytosol)
   Genes: IEQ_RS17820 or WP_002122402.1

2. Hydrolysis of L-alanyl-L-aspartate (ALAASP1c), EC 3.4.11.23
   L-alanyl-L-aspartate + H2O ⇌ L-alanine + L-aspartate  (cytosol)
   Genes: (IEQ_RS06915 or IEQ_RS00275 or WP_002117777.1 or IEQ_RS22285) or IEQ_RS24455 or (IEQ_RS16380 or IEQ_RS17980) or IEQ_RS10735
   MetaNetX MNXR63966

3. Hydrolysis of L-alanyl-L-glutamine (ALAGLN1c), EC 3.4.11.23
   L-alanyl-L-glutamine + H2O ⇌ L-alanine + L-glutamine  (cytosol)
   Genes: (IEQ_RS06915 or IEQ_RS22285 or WP_002117777.1 or IEQ_RS00275) or IEQ_RS24455 or (IEQ_RS16380 or IEQ_RS17980) or IEQ_RS10735
   MetaNetX MNXR63967

4. Hydrolysis of L-alanyl-L-glutamate (ALAGLU1c), EC 3.4.11.23
   L-alanyl-L-glutamate + H2O ⇌ L-alanine + L-glutamate  (cytosol)
   Genes: (IEQ_RS06915 or IEQ_RS22285 or WP_002117777.1 or IEQ_RS00275) or IEQ_RS24455 or (IEQ_RS17980 or IEQ_RS16380) or IEQ_RS10735
   MetaNetX MNXR46338

5. Hydrolysis of L-alanylglycine (ALAGLY1c), EC 3.4.11.23
   L-alanylglycine + H2O ⇌ L-alanine + Glycine  (cytosol)
   Genes: (IEQ_RS06915 or IEQ_RS00275 or WP_002117777.1 or IEQ_RS22285) or IEQ_RS24455 or (IEQ_RS16380 or IEQ_RS17980) or IEQ_RS10735
   MetaNetX MNXR63968

6. Hydrolysis of L-alanyl-L-histidine (ALAHIS1c), EC 3.4.11.23
   L-alanyl-L-histidine + H2O ⇌ L-alanine + L-histidine  (cytosol)
   Genes: (IEQ_RS06915 or WP_002117777.1 or IEQ_RS00275 or IEQ_RS22285) or IEQ_RS24455 or (IEQ_RS16380 or IEQ_RS17980) or IEQ_RS10735
   MetaNetX MNXR63969

7. Hydrolysis of L-alanyl-L-leucine (ALALEU1c), EC 3.4.11.23
   L-alanyl-L-leucine + H2O ⇌ L-alanine + L-leucine  (cytosol)
   Genes: (WP_002117777.1 or IEQ_RS00275 or IEQ_RS22285 or IEQ_RS06915) or IEQ_RS24455 or (IEQ_RS17980 or IEQ_RS16380) or IEQ_RS10735
   MetaNetX MNXR14387

8. Hydrolysis of L-alanyl-L-threonine (ALATHR1c), EC 3.4.11.23
   L-alanyl-L-threonine + H2O ⇌ L-alanine + L-threonine  (cytosol)
   Genes: (IEQ_RS00275 or WP_002117777.1 or IEQ_RS22285 or IEQ_RS06915) or IEQ_RS24455 or (IEQ_RS17980 or IEQ_RS16380) or IEQ_RS10735
   MetaNetX MNXR80879

9. Hydrolysis of L-methionyl-L-alanine (METALA1c), EC 3.4.11.23
   H2O + L-methionyl-L-alanine ⇌ L-alanine + L-methionine  (cytosol)
   Genes: (WP_002117777.1 or IEQ_RS00275 or IEQ_RS22285 or IEQ_RS06915) or IEQ_RS24455 or (IEQ_RS16380 or IEQ_RS17980) or IEQ_RS10735
   MetaNetX MNXR80876

10. Hydrolysis of Glycyl-L-methionine (GLYMET1c), EC 3.4.11.23
   Glycyl-L-methionine + H2O ⇌ Glycine + L-methionine  (cytosol)
   Genes: (IEQ_RS22285 or IEQ_RS00275 or WP_002117777.1 or IEQ_RS06915) or IEQ_RS24455 or (IEQ_RS17980 or IEQ_RS16380) or IEQ_RS10735
   MetaNetX MNXR63965

11. Hydrolysis of Glycyl-L-asparagine (GLYASN1c), EC 3.4.11.23
   Glycyl-L-asparagine + H2O ⇌ L-asparagine + Glycine  (cytosol)
   Genes: (IEQ_RS06915 or WP_002117777.1 or IEQ_RS00275 or IEQ_RS22285) or IEQ_RS24455 or (IEQ_RS16380 or IEQ_RS17980) or IEQ_RS10735
   MetaNetX MNXR63971

12. Hydrolysis of Glycyl-L-aspartate (GLYASP1c), EC 3.4.11.23
   Glycyl-L-aspartate + H2O ⇌ L-aspartate + Glycine  (cytosol)
   Genes: (IEQ_RS22285 or WP_002117777.1 or IEQ_RS00275 or IEQ_RS06915) or IEQ_RS24455 or (IEQ_RS16380 or IEQ_RS17980) or IEQ_RS10735
   MetaNetX MNXR63975

13. Hydrolysis of Glycyl-L-glutamine (GLYGLN1c), EC 3.4.11.23
   Glycyl-L-glutamine + H2O ⇌ L-glutamine + Glycine  (cytosol)
   Genes: (IEQ_RS06915 or IEQ_RS00275 or WP_002117777.1 or IEQ_RS22285) or IEQ_RS24455 or (IEQ_RS17980 or IEQ_RS16380) or IEQ_RS10735
   MetaNetX MNXR63972

14. Hydrolysis of Glycyl-L-glutamate (GLYGLU1c), EC 3.4.11.23
   Glycyl-L-glutamate + H2O ⇌ L-glutamate + Glycine  (cytosol)
   Genes: (IEQ_RS06915 or IEQ_RS00275 or WP_002117777.1 or IEQ_RS22285) or IEQ_RS24455 or (IEQ_RS17980 or IEQ_RS16380) or IEQ_RS10735
   MetaNetX MNXR63973

15. Hydrolysis of Glycylleucine (GLYLEUHYDROc), EC 3.4.11.2
   Glycylleucine + H2O ⇌ Glycine + L-leucine  (cytosol)
   Genes: (IEQ_RS22285 or WP_002117777.1 or IEQ_RS00275 or IEQ_RS06915) or IEQ_RS24455 or (IEQ_RS17980 or IEQ_RS16380) or IEQ_RS10735
   MetaNetX MNXR100349

16. Hydrolysis of Glycylphenylalanine (GLYPHEHYc), EC 3.4.11.2
   Glycylphenylalanine + H2O ⇌ Glycine + L-phenylalanine  (cytosol)
   Genes: (IEQ_RS06915 or WP_002117777.1 or IEQ_RS00275 or IEQ_RS22285) or IEQ_RS24455 or (IEQ_RS16380 or IEQ_RS17980) or IEQ_RS10735
   MetaNetX MNXR100357

17. Hydrolysis of Prolylglycine (GLYPROPRO1c), EC 3.4.13.18
   Glycylproline + H2O ⇌ Glycine + L-proline  (cytosol)
   Genes: (IEQ_RS00275 or WP_002117777.1 or IEQ_RS22285 or IEQ_RS06915) or IEQ_RS24455 or (IEQ_RS16380 or IEQ_RS17980) or IEQ_RS10735
   MetaNetX MNXR100360

18. Hydrolysis of Glycyl-L-tyrosine (GLYTYR1c), EC 3.4.11.23
   Glycyl-L-tyrosine + H2O ⇌ Glycine + L-tyrosine  (cytosol)
   Genes: (IEQ_RS06915 or WP_002117777.1 or IEQ_RS00275 or IEQ_RS22285) or IEQ_RS24455 or (IEQ_RS17980 or IEQ_RS16380) or IEQ_RS10735
   MetaNetX MNXR29607

19. Gly-Cys aminopeptidase (AMPTASEGC)
   Gly-Cys + H2O → L-cysteine + Glycine  (cytosol)
   Genes: (IEQ_RS06915 or WP_002117777.1 or IEQ_RS00275 or IEQ_RS22285) or IEQ_RS24455 or (IEQ_RS17980 or IEQ_RS16380) or IEQ_RS10735
   MetaNetX MNXR29604

Genes: IEQ_RS17820, WP_002122402.1, IEQ_RS06915, IEQ_RS00275, WP_002117777.1, IEQ_RS22285, IEQ_RS24455, IEQ_RS16380, IEQ_RS17980, IEQ_RS10735